# RNA degradation - Paenibacillus sp. S25
KEGG pathway pasb03018
Organism: Paenibacillus sp. S25 (Prokaryotes > Bacteria > Bacilli > Paenibacillus)
Projected from a reference pathway through KEGG orthologs, so not all of it need apply to this organism.
Only part of this genome's gene assignments is listed here.
Class: Genetic Information Processing > Folding, sorting and degradation

[Genes]
- pnp_2 (KAI37_01987): polyribonucleotide nucleotidyltransferase [K00962; EC 2.7.7.8]
- rho (KAI37_00144): transcription termination factor Rho [K03628]
- groL (KAI37_01227): chaperonin GroEL [K04077; EC 5.6.1.7]
